One subsystem of Rhodosporidium toruloides-GEM_v1.3.0 (SysBioChalmers/MESBcourse), a genome-scale metabolic model of Rhodotorula toruloides NP11: 227 reactions and 107 genes (part 1 of 2).
The model file names no subsystems; reactions are grouped by the subsystem or pathway that their identifiers have in BiGG, VMH, KEGG or MetaCyc, so a group may be only a fragment of its pathway.

- D-erythrose 4-phosphate + H2O + phosphoenolpyruvate → 7-phospho-2-dehydro-3-deoxy-D-arabino-heptonic acid + phosphate in the mitochondrion. 2-deoxy-D-arabino-heptulosonate 7-phosphate synthetase (EC 2.5.1.54), encoded by RHTO_02272. Included by getModelFromHomology
- D-erythrose 4-phosphate + H2O + phosphoenolpyruvate → 7-phospho-2-dehydro-3-deoxy-D-arabino-heptonic acid + phosphate in the mitochondrion. 2-deoxy-D-arabino-heptulosonate 7-phosphate synthetase (EC 2.5.1.54), encoded by RHTO_03757. Included by getModelFromHomology
- H2O + oxaloacetate + propionyl-CoA → 2-methylcitrate + CoA + H+ in the mitochondrion. 2-methylcitrate synthase (EC 2.3.3.1), encoded by RHTO_06409. Included by getModelFromHomology
- (2S)-2-isopropyl-3-oxosuccinate + H+ → 4-methyl-2-oxopentanoate + CO2 in the mitochondrion. 2-oxo-4-methyl-3-carboxypentanoate decarboxylation (EC 2.6.1.42), encoded by RHTO_08045. Included by getModelFromHomology
- 4-methyl-2-oxopentanoate + L-glutamate → 2-oxoglutarate + L-leucine in the mitochondrion. leucine transaminase (reversible) (EC 2.6.1.42), encoded by RHTO_08045. Included by getModelFromHomology
- 2-oxoglutarate + L-isoleucine → (S)-3-methyl-2-oxopentanoate + L-glutamate in the mitochondrion. isoleucine transaminase (EC 2.6.1.42), encoded by RHTO_08045. Included by getModelFromHomology
- (S)-3-methyl-2-oxopentanoate + L-glutamate → 2-oxoglutarate + L-isoleucine in the mitochondrion. isoleucine transaminase (reversible) (EC 2.6.1.42), encoded by RHTO_08045. Included by getModelFromHomology
- 2-oxoglutarate + L-alanine → L-glutamate + pyruvate in the mitochondrion. L-alanine transaminase (EC 2.6.1.2), encoded by RHTO_04103. Included by getModelFromHomology
- 2-acetamido-5-oxopentanoate + L-glutamate → 2-oxoglutarate + N(2)-acetyl-L-ornithine in the mitochondrion. acteylornithine transaminase (EC 2.6.1.11), encoded by RHTO_07003. Included by getModelFromHomology
- 2-oxoglutarate + erythro-4-hydroxy-L-glutamic acid → 4-hydroxy-2-oxoglutarate + L-glutamate in the mitochondrion. L-erythro-4-hydroxyglutamate:2-oxoglutarate aminotransferase (EC 2.6.1.1), encoded by RHTO_01027. Included by getModelFromHomology
- L-glutamate + oxaloacetate → 2-oxoglutarate + L-aspartate in the mitochondrion. aspartate transaminase (EC 2.6.1.1), encoded by RHTO_01027. Included by getModelFromHomology
- 2-oxoglutarate + L-leucine → 4-methyl-2-oxopentanoate + L-glutamate in the mitochondrion. leucine transaminase (EC 2.6.1.42), encoded by RHTO_08045. Included by getModelFromHomology
- L-glutamate + pyruvate → 2-oxoglutarate + L-alanine in the mitochondrion. L-alanine transaminase (reversible) (EC 2.6.1.2), encoded by RHTO_04103. Included by getModelFromHomology
- 2-oxoglutarate + L-valine → 3-methyl-2-oxobutanoate + L-glutamate in the mitochondrion. valine transaminase, mitochondiral (EC 2.6.1.42), encoded by RHTO_08045. Included by getModelFromHomology
- 3-methyl-2-oxobutanoate + acetyl-CoA + H2O → 2-isopropylmalate + CoA + H+ in the mitochondrion. 2-isopropylmalate synthase (EC 2.3.3.13), encoded by RHTO_03109. Included by getModelFromHomology
- 3-methyl-2-oxobutanoate + L-glutamate → 2-oxoglutarate + L-valine in the mitochondrion. valine transaminase, mitochondiral (reversible) (EC 2.6.1.42), encoded by RHTO_08045. Included by getModelFromHomology
- 2-oxoglutarate + acetyl-CoA + H2O → CoA + H+ + homocitrate in the mitochondrion. homocitrate synthase (EC 2.3.3.14), encoded by RHTO_06979. Included by getModelFromHomology
- homocitrate → but-1-ene-1,2,4-tricarboxylic acid + H2O in the mitochondrion. 2-methylcitrate dehydratase (EC 4.2.1.36), encoded by RHTO_05318. Included by getModelFromHomology
- but-1-ene-1,2,4-tricarboxylic acid + H2O → homocitrate in the mitochondrion. 2-methylcitrate dehydratase (reversible) (EC 4.2.1.36), encoded by RHTO_05318. Included by getModelFromHomology
- but-1-ene-1,2,4-tricarboxylic acid + H2O → homoisocitrate in the mitochondrion. homoacontinate hydratase (EC 4.2.1.36), encoded by RHTO_00539. Included by getModelFromHomology
- homoisocitrate → but-1-ene-1,2,4-tricarboxylic acid + H2O in the mitochondrion. homoacontinate hydratase (reversible) (EC 4.2.1.36), encoded by RHTO_00539. Included by getModelFromHomology
- but-1-ene-1,2,4-tricarboxylic acid + H2O → homoisocitrate in the mitochondrion. homoacontinate hydratase (EC 4.2.1.36), encoded by RHTO_05318. Included by getModelFromHomology
- homoisocitrate → but-1-ene-1,2,4-tricarboxylic acid + H2O in the mitochondrion. homoacontinate hydratase (reversible) (EC 4.2.1.36), encoded by RHTO_05318. Included by getModelFromHomology
- but-1-ene-1,2,4-tricarboxylic acid + H2O → homoisocitrate in the mitochondrion. homoacontinate hydratase (EC 4.2.1.36), encoded by RHTO_08030. Included by getModelFromHomology
- homoisocitrate → but-1-ene-1,2,4-tricarboxylic acid + H2O in the mitochondrion. homoacontinate hydratase (reversible) (EC 4.2.1.36), encoded by RHTO_08030. Included by getModelFromHomology
- homoisocitrate + NAD → 2-oxoadipic acid + CO2 + H+ + NADH in the mitochondrion. homoisocitrate dehydrogenase (EC 1.1.1.87), encoded by RHTO_06717. Manual curation
- acetyl-CoA + L-glutamate → CoA + H+ + N-acetyl-L-glutamate in the mitochondrion. N-acteylglutamate synthase (EC 2.3.1.1, 2.3.1.35), encoded by RHTO_05134. Included by getModelFromHomology
- ATP + N-acetyl-L-glutamate → ADP + N-acetyl-L-gamma-glutamyl phosphate in the mitochondrion. acetylglutamate kinase (EC 1.2.1.38, 2.7.2.8), encoded by RHTO_01392. Included by getModelFromHomology
- H+ + N-acetyl-L-gamma-glutamyl phosphate + NADPH → 2-acetamido-5-oxopentanoate + NADP(+) + phosphate in the mitochondrion. N-acetyl-g-glutamyl-phosphate reductase (EC 1.2.1.38, 2.7.2.8), encoded by RHTO_01392. Included by getModelFromHomology
- isocitrate + NADP(+) → 2-oxoglutarate + CO2 + NADPH in the mitochondrion. isocitrate dehydrogenase (EC 1.1.1.42), encoded by RHTO_04315. Included by getModelFromHomology
- L-glutamate + N(2)-acetyl-L-ornithine → N-acetyl-L-glutamate + ornithine in the mitochondrion. ornithine transacetylase (EC 2.3.1.1, 2.3.1.35), encoded by RHTO_05134. Included by getModelFromHomology
- 2-oxobutanoate + H+ + pyruvate → (S)-2-acetyl-2-hydroxybutanoate + CO2 in the mitochondrion. 2-aceto-2-hydroxybutanoate synthase (EC 2.2.1.6), encoded by RHTO_03988 and RHTO_03298. Included by getModelFromHomology
- (S)-2-acetyl-2-hydroxybutanoate + H+ + NADPH → (2R,3R)-2,3-dihydroxy-3-methylpentanoate + NADP(+) in the mitochondrion. ketol-acid reductoisomerase (2-aceto-2-hydroxybutanoate) (EC 1.1.1.86), encoded by RHTO_04566. Included by getModelFromHomology
- (2R,3R)-2,3-dihydroxy-3-methylpentanoate → (S)-3-methyl-2-oxopentanoate + H2O in the mitochondrion. dihydroxy-acid dehydratase (2,3-dihydroxy-3-methylpentanoate) (EC 4.2.1.9), encoded by RHTO_06694. Included by getModelFromHomology
- (2R,3R)-2,3-dihydroxy-3-methylpentanoate → (S)-3-methyl-2-oxopentanoate + H2O in the mitochondrion. dihydroxy-acid dehydratase (2,3-dihydroxy-3-methylpentanoate) (EC 4.2.1.9), encoded by RHTO_08062. Included by getModelFromHomology
- 2-oxobutanoate + H+ + pyruvate → (S)-2-acetyl-2-hydroxybutanoate + CO2 in the mitochondrion. 2-aceto-2-hydroxybutanoate synthase (EC 2.2.1.6), encoded by RHTO_03298. Included by getModelFromHomology
- H+ + 2 pyruvate → 2-acetyllactic acid + CO2 in the mitochondrion. acetolactate synthase (EC 2.2.1.6), encoded by RHTO_03988 and RHTO_03298. Included by getModelFromHomology
- 2-acetyllactic acid + H+ + NADPH → (R)-2,3-dihydroxy-3-methylbutanoate + NADP(+) in the mitochondrion. acetohydroxy acid isomeroreductase (EC 1.1.1.86), encoded by RHTO_04566. Included by getModelFromHomology
- (R)-2,3-dihydroxy-3-methylbutanoate → 3-methyl-2-oxobutanoate + H2O in the mitochondrion. dihydroxy-acid dehydratase (2,3-dihydroxy-3-methylbutanoate) (EC 4.2.1.9), encoded by RHTO_06694. Included by getModelFromHomology
- (R)-2,3-dihydroxy-3-methylbutanoate → 3-methyl-2-oxobutanoate + H2O in the mitochondrion. dihydroxy-acid dehydratase (2,3-dihydroxy-3-methylbutanoate) (EC 4.2.1.9), encoded by RHTO_08062. Included by getModelFromHomology
- H+ + 2 pyruvate → 2-acetyllactic acid + CO2 in the mitochondrion. acetolactate synthase (EC 2.2.1.6), encoded by RHTO_03298. Included by getModelFromHomology
- 4-(phosphonooxy)-L-threonine + H2O → 4-hydroxy-L-threonine + phosphate in the cytoplasm. 4-hydroxy-L-threonine synthase (EC 4.2.3.1), encoded by RHTO_03928. Included by getModelFromHomology
- acetyl-CoA + H2O + oxaloacetate → citrate + CoA + H+ in the mitochondrion. citrate synthase (EC 2.3.3.1), encoded by RHTO_06406. Manual curation
- citrate → cis-aconitate + H2O in the mitochondrion. citrate to cis-aconitate(3-) (EC 4.2.1.3), encoded by RHTO_00539. Included by getModelFromHomology
- cis-aconitate + H2O → isocitrate in the mitochondrion. cis-aconitate(3-) to isocitrate (EC 4.2.1.3), encoded by RHTO_00539. Included by getModelFromHomology
- isocitrate → cis-aconitate + H2O in the mitochondrion. cis-aconitate(3-) to isocitrate (reversible) (EC 4.2.1.3), encoded by RHTO_00539. Included by getModelFromHomology
- cis-aconitate + H2O → isocitrate in the mitochondrion. cis-aconitate(3-) to isocitrate (EC 4.2.1.3), encoded by RHTO_08030. Included by getModelFromHomology
- isocitrate → cis-aconitate + H2O in the mitochondrion. cis-aconitate(3-) to isocitrate (reversible) (EC 4.2.1.3), encoded by RHTO_08030. Included by getModelFromHomology
- cis-aconitate + H2O → citrate in the mitochondrion. citrate to cis-aconitate(3-) (reversible) (EC 4.2.1.3), encoded by RHTO_00539. Included by getModelFromHomology
- citrate → cis-aconitate + H2O in the mitochondrion. citrate to cis-aconitate(3-) (EC 4.2.1.3), encoded by RHTO_08030. Included by getModelFromHomology
- cis-aconitate + H2O → citrate in the mitochondrion. citrate to cis-aconitate(3-) (reversible) (EC 4.2.1.3), encoded by RHTO_08030. Included by getModelFromHomology
- isocitrate + NAD → 2-oxoglutarate + CO2 + NADH in the mitochondrion. isocitrate dehydrogenase (NAD+) (EC 1.1.1.41), encoded by RHTO_01289. Manual curation
- isocitrate + NAD → 2-oxoglutarate + CO2 + NADH in the mitochondrion. isocitrate dehydrogenase (NAD+) (EC 1.1.1.41), encoded by RHTO_01290. Manual curation
- hydrogen sulfide + O-acetyl-L-serine → acetate + H+ + L-cysteine in the cytoplasm. cysteine synthase (EC 2.5.1.47, 2.5.1.49), encoded by RHTO_02616. Included by getModelFromHomology
- L-cysteine + O-acetyl-L-homoserine → acetate + H+ + L-cystathionine in the cytoplasm. cystathionine gamma-synthase (EC 2.5.1.48), encoded by RHTO_00815. Included by getModelFromHomology
- H2O + L-cystathionine → ammonium + L-homocysteine + pyruvate in the cytoplasm. cystathionine b-lyase (EC 4.4.1.8), encoded by RHTO_02122. Included by getModelFromHomology
- 5-methyltetrahydropteroyltri-L-glutamic acid + L-homocysteine → L-methionine + tetrahydropteroyltri-L-glutamic acid in the cytoplasm. 5-methyltetrahydropteroyltriglutamate-homocysteine S-methyltransferase (EC 2.1.1.14), encoded by RHTO_07691. Included by getModelFromHomology
- ATP + H2O + L-methionine → diphosphate + phosphate + S-adenosyl-L-methionine in the cytoplasm. methionine adenosyltransferase (EC 2.5.1.6), encoded by RHTO_07080. Included by getModelFromHomology
- L-homocysteine + L-serine → H2O + L-cystathionine in the cytoplasm. cystathionine beta-synthase (EC 4.2.1.22), encoded by RHTO_00024. Included by getModelFromHomology
- H2O + L-cystathionine → 2-oxobutanoate + ammonium + L-cysteine in the cytoplasm. cystathionine g-lyase (EC 4.4.1.1), encoded by RHTO_01498. Included by getModelFromHomology
- L-cysteine + O-succinyl-L-homoserine → H+ + L-cystathionine + succinate in the cytoplasm. O-succinylhomoserine lyase (L-cysteine) (EC 4.4.1.1), encoded by RHTO_00815. Included by getModelFromHomology
- H2O + L-cystathionine → 2-oxobutanoate + ammonium + L-cysteine in the cytoplasm. cystathionine g-lyase (EC 4.4.1.1), encoded by RHTO_02122. Included by getModelFromHomology
- L-cysteine + O-succinyl-L-homoserine → H+ + L-cystathionine + succinate in the cytoplasm. O-succinylhomoserine lyase (L-cysteine) (EC 4.4.1.1), encoded by RHTO_01498. Included by getModelFromHomology
- H+ + L-cystathionine + succinate → L-cysteine + O-succinyl-L-homoserine in the cytoplasm. O-succinylhomoserine lyase (L-cysteine) (reversible) (EC 4.4.1.1), encoded by RHTO_00815. Included by getModelFromHomology
- L-cysteine + O-succinyl-L-homoserine → H+ + L-cystathionine + succinate in the cytoplasm. O-succinylhomoserine lyase (L-cysteine) (EC 4.4.1.1), encoded by RHTO_02122. Included by getModelFromHomology
- H+ + L-cystathionine + succinate → L-cysteine + O-succinyl-L-homoserine in the cytoplasm. O-succinylhomoserine lyase (L-cysteine) (reversible) (EC 4.4.1.1), encoded by RHTO_01498. Included by getModelFromHomology
- H+ + L-cystathionine + succinate → L-cysteine + O-succinyl-L-homoserine in the cytoplasm. O-succinylhomoserine lyase (L-cysteine) (reversible) (EC 4.4.1.1), encoded by RHTO_02122. Included by getModelFromHomology
- 5-methyltetrahydrofolate + L-homocysteine → H+ + L-methionine + THF in the cytoplasm. methionine synthase (EC 2.1.1.14), encoded by RHTO_07691. Included by getModelFromHomology
- L-serine + THF → 5,10-methylenetetrahydrofolate + H2O + L-glycine in the cytoplasm. glycine hydroxymethyltransferase (EC 2.1.2.1), encoded by RHTO_04131. Included by getModelFromHomology
- 5,10-methylenetetrahydrofolate + H2O + L-glycine → L-serine + THF in the cytoplasm. glycine hydroxymethyltransferase (reversible) (EC 2.1.2.1), encoded by RHTO_04131. Included by getModelFromHomology
- L-serine → ammonium + pyruvate in the cytoplasm. L-serine deaminase (EC 4.3.1.17, 4.3.1.19), encoded by RHTO_04169. Included by getModelFromHomology
- ATP + bicarbonate + pyruvate → ADP + H+ + oxaloacetate + phosphate in the cytoplasm. pyruvate carboxylase (EC 6.4.1.1), encoded by RHTO_01350. Included by getModelFromHomology
- L-glutamate + oxaloacetate → 2-oxoglutarate + L-aspartate in the cytoplasm. aspartate transaminase (reversible) (EC 2.6.1.1), encoded by RHTO_00425. Included by getModelFromHomology
- 2-oxoglutarate + L-2-aminoadipate → 2-oxoadipic acid + L-glutamate in the cytoplasm. 2-aminoadipate transaminase (reversible) (EC 2.6.1.39, 2.6.1.57, 2.6.1.7), encoded by RHTO_07353. Included by getModelFromHomology
- 2-oxoadipic acid + L-glutamate → 2-oxoglutarate + L-2-aminoadipate in the cytoplasm. 2-aminoadipate transaminase (EC 2.6.1.39, 2.6.1.57, 2.6.1.7), encoded by RHTO_07353. Included by getModelFromHomology
- 2-oxoglutarate + L-aspartate → L-glutamate + oxaloacetate in the cytoplasm. aspartate transaminase (EC 2.6.1.1), encoded by RHTO_00425. Included by getModelFromHomology
- ATP + L-glutamate → ADP + L-gamma-glutamyl phosphate in the cytoplasm. glutamate 5-kinase (EC 2.7.2.11), encoded by RHTO_02811. Included by getModelFromHomology
- H+ + L-gamma-glutamyl phosphate + NADPH → L-glutamic 5-semialdehyde + NADP(+) + phosphate in the cytoplasm. glutamate-5-semialdehyde dehydrogenase (EC 1.2.1.41), encoded by RHTO_05993. Included by getModelFromHomology
- isocitrate + NADP(+) → 2-oxoglutarate + CO2 + NADPH in the cytoplasm. isocitrate dehydrogenase (NADP) (EC 1.1.1.42), encoded by RHTO_04315. Included by getModelFromHomology
- 2-oxoglutarate + H+ + L-glutamine + NADH → 2 L-glutamate + NAD in the cytoplasm. glutamate synthase (NADH2) (EC 1.4.1.14), encoded by RHTO_00025. Included by getModelFromHomology
- ammonium + ATP + L-glutamate → ADP + H+ + L-glutamine + phosphate in the cytoplasm. glutamine synthetase (EC 6.3.1.2), encoded by RHTO_00673. Included by getModelFromHomology
- chorismate + L-glutamine → anthranilate + H+ + L-glutamate + pyruvate in the cytoplasm. anthranilate synthase (EC 4.1.3.27), encoded by RHTO_02730 and RHTO_02564. Included by getModelFromHomology
- anthranilate + PRPP → diphosphate + N-(5-phospho-beta-D-ribosyl)anthranilate in the cytoplasm. anthranilate phosphoribosyltransferase (EC 2.4.2.18), encoded by RHTO_07763. Included by getModelFromHomology
- N-(5-phospho-beta-D-ribosyl)anthranilate → 1-(2-carboxyphenylamino)-1-deoxy-D-ribulose 5-phosphate in the cytoplasm. phosphoribosylanthranilate isomerase (EC 5.3.1.24), encoded by RHTO_02564. Identified from homology to Yarrowia lipolytica
- 1-(2-carboxyphenylamino)-1-deoxy-D-ribulose 5-phosphate + H+ → 1-C-(indol-3-yl)glycerol 3-phosphate + CO2 + H2O in the cytoplasm. indole-3-glycerol-phosphate synthase (EC 4.1.1.48, 4.1.3.27), encoded by RHTO_02564. Included by getModelFromHomology
- 1-C-(indol-3-yl)glycerol 3-phosphate + L-serine → glyceraldehyde 3-phosphate + H2O + L-tryptophan in the cytoplasm. tryptophan synthase (indoleglycerol phosphate) (EC 4.2.1.20), encoded by RHTO_04213. Included by getModelFromHomology
- dihydroxyacetone phosphate + glyceraldehyde 3-phosphate → D-fructose 1,6-bisphosphate in the cytoplasm. fructose-bisphosphate aldolase (reversible) (EC 4.1.2.13), encoded by RHTO_03043. Included by getModelFromHomology
- D-fructose 1,6-bisphosphate → dihydroxyacetone phosphate + glyceraldehyde 3-phosphate in the cytoplasm. fructose-bisphosphate aldolase (EC 4.1.2.13), encoded by RHTO_03043. Included by getModelFromHomology
- D-glyceraldehyde + dihydroxyacetone phosphate → D-fructose 1-phosphate in the cytoplasm. D-fructose 1-phosphate D-glyceraldehyde-3-phosphate-lyase (reversible) (EC 4.1.2.13), encoded by RHTO_03043. Included by getModelFromHomology
- D-fructose 1-phosphate → D-glyceraldehyde + dihydroxyacetone phosphate in the cytoplasm. D-fructose 1-phosphate D-glyceraldehyde-3-phosphate-lyase (EC 4.1.2.13), encoded by RHTO_03043. Included by getModelFromHomology
- D-erythrose 4-phosphate + dihydroxyacetone phosphate → sedoheptulose 1,7-bisphosphate in the cytoplasm. sedoheptulose 1,7-bisphosphate D-glyceraldehyde-3-phosphate-lyase (reversible) (EC 4.1.2.13), encoded by RHTO_03043. Included by getModelFromHomology
- sedoheptulose 1,7-bisphosphate → D-erythrose 4-phosphate + dihydroxyacetone phosphate in the cytoplasm. sedoheptulose 1,7-bisphosphate D-glyceraldehyde-3-phosphate-lyase (EC 4.1.2.13), encoded by RHTO_03043. Included by getModelFromHomology
- D-erythrose 4-phosphate + H2O + phosphoenolpyruvate → 7-phospho-2-dehydro-3-deoxy-D-arabino-heptonic acid + phosphate in the cytoplasm. 3-deoxy-D-arabino-heptulosonate 7-phosphate synthetase (EC 2.5.1.54), encoded by RHTO_02272. Included by getModelFromHomology
- 7-phospho-2-dehydro-3-deoxy-D-arabino-heptonic acid → 3-dehydroquinate + phosphate in the cytoplasm. 3-dehydroquinate synthase (EC 1.1.1.25, 2.5.1.19, 2.7.1.71, 4.2.1.10, 4.2.3.4), encoded by RHTO_01057. Included by getModelFromHomology
- 3-dehydroquinate → 3-dehydroshikimate + H2O in the cytoplasm. 3-dehydroquinate dehydratase (EC 1.1.1.25, 2.5.1.19, 2.7.1.71, 4.2.1.10, 4.2.3.4), encoded by RHTO_01057. Included by getModelFromHomology
- 3-dehydroshikimate + H+ + NADPH → NADP(+) + shikimate in the cytoplasm. shikimate dehydrogenase (EC 1.1.1.25, 2.5.1.19, 2.7.1.71, 4.2.1.10, 4.2.3.4), encoded by RHTO_01057. Included by getModelFromHomology
- ATP + shikimate → 3-phosphoshikimic acid + ADP + H+ in the cytoplasm. shikimate kinase (EC 1.1.1.25, 2.5.1.19, 2.7.1.71, 4.2.1.10, 4.2.3.4), encoded by RHTO_01057. Included by getModelFromHomology
- 3-phosphoshikimic acid + phosphoenolpyruvate → 5-O-(1-carboxyvinyl)-3-phosphoshikimic acid + phosphate in the cytoplasm. 3-phosphoshikimate 1-carboxyvinyltransferase (EC 1.1.1.25, 2.5.1.19, 2.7.1.71, 4.2.1.10, 4.2.3.4), encoded by RHTO_01057. Included by getModelFromHomology
- 5-O-(1-carboxyvinyl)-3-phosphoshikimic acid → chorismate + phosphate in the cytoplasm. chorismate synthase (EC 4.2.3.5), encoded by RHTO_05784. Included by getModelFromHomology
- chorismate → prephenate in the cytoplasm. chorismate mutase (EC 5.4.99.5), encoded by RHTO_03895. Included by getModelFromHomology
- H+ + prephenate → CO2 + H2O + keto-phenylpyruvate in the cytoplasm. prephenate dehydratase (EC 4.2.1.51), encoded by RHTO_03474. Included by getModelFromHomology
- keto-phenylpyruvate + L-glutamate → 2-oxoglutarate + L-phenylalanine in the cytoplasm. phenylalanine transaminase (reversible) (EC 2.6.1.39, 2.6.1.57), encoded by RHTO_00143. Identified by MENECO to produce biomass components
- 2-oxoglutarate + L-isoleucine → (S)-3-methyl-2-oxopentanoate + L-glutamate in the cytoplasm. isoleucine transaminase (EC 2.6.1.42), encoded by RHTO_05760. Included by getModelFromHomology
- (S)-3-methyl-2-oxopentanoate + L-glutamate → 2-oxoglutarate + L-isoleucine in the cytoplasm. isoleucine transaminase (reversible) (EC 2.6.1.42), encoded by RHTO_05760. Included by getModelFromHomology
- 2-oxoglutarate + erythro-4-hydroxy-L-glutamic acid → 4-hydroxy-2-oxoglutarate + L-glutamate in the cytoplasm. L-erythro-4-hydroxyglutamate:2-oxoglutarate aminotransferase (EC 2.6.1.1), encoded by RHTO_00425. Included by getModelFromHomology
- 3-(imidazol-4-yl)-2-oxopropyl dihydrogen phosphate + L-glutamate → 2-oxoglutarate + L-histidinol phosphate in the cytoplasm. histidinol-phosphate transaminase (EC 2.6.1.9), encoded by RHTO_06254. Included by getModelFromHomology
- 2-oxoglutarate + L-leucine → 4-methyl-2-oxopentanoate + L-glutamate in the cytoplasm. leucine transaminase (EC 2.6.1.42), encoded by RHTO_05760. Included by getModelFromHomology
- 4-methyl-2-oxopentanoate + L-glutamate → 2-oxoglutarate + L-leucine in the cytoplasm. leucine transaminase (reversible) (EC 2.6.1.42), encoded by RHTO_05760. Included by getModelFromHomology
- 2-oxoglutarate + L-phenylalanine → keto-phenylpyruvate + L-glutamate in the cytoplasm. phenylalanine transaminase (EC 2.6.1.39, 2.6.1.57), encoded by RHTO_00143. Identified by MENECO to produce biomass components
- keto-phenylpyruvate + L-glutamate → 2-oxoglutarate + L-phenylalanine in the cytoplasm. phenylalanine transaminase (reversible) (EC 2.6.1.39, 2.6.1.57), encoded by RHTO_07034. Identified by MENECO to produce biomass components
- 2-oxoglutarate + L-phenylalanine → keto-phenylpyruvate + L-glutamate in the cytoplasm. phenylalanine transaminase (EC 2.6.1.39, 2.6.1.57), encoded by RHTO_07034. Identified by MENECO to produce biomass components
- 3-phospho-hydroxypyruvate + L-glutamate → 2-oxoglutarate + 3-phospho-serine in the cytoplasm. phosphoserine transaminase (EC 2.6.1.52), encoded by RHTO_03027. Included by getModelFromHomology
- 2-oxoglutarate + L-tryptophan → indole-3-pyruvate + L-glutamate in the cytoplasm. tryptophan transaminase (EC 2.6.1.39, 2.6.1.57), encoded by RHTO_00143. Identified by MENECO to produce biomass components

Subsystem: Biosynthesis of amino acids